One subsystem of iCN718 strain model 470.3106, a genome-scale metabolic model of Acinetobacter baumannii strain 470.3106: 3 reactions.

1. L asparagine reversible transport via proton symport
   L-Asparagine [extracellular space] + H+ [extracellular space] → L-Asparagine [cytosol] + H+ [cytosol]

2. L-asparagine transport via ABC system
   L-Asparagine [extracellular space] + ATP C10H12N5O13P3 [cytosol] + H2O [cytosol] → ADP C10H12N5O10P2 [cytosol] + L-Asparagine [cytosol] + H+ [cytosol] + Phosphate [cytosol]

3. L-asparagine transport in via sodium symport
   L-Asparagine [extracellular space] + Sodium [extracellular space] → L-Asparagine [cytosol] + Sodium [cytosol]

Subsystem: ASN transport